AGORA2 Staphylococcus aureus M0944: Thiamine metabolism
Organism: Staphylococcus aureus M0944
12 reactions and 9 genes.

1. 4-amino-5-hydroxymethyl-2-methylpyrimidine synthetase
   5-amino-1-(5-phospho-D-ribosyl)imidazole + H2O -> 4-Amino-5-hydroxymethyl-2-methylpyrimidine + glycolaldehyde + 0.5 O2 + phosphate  (cytosol)
   MetaNetX MNXR80464

2. hydroxymethylpyrimidine kinase (ATP), EC 2.7.1.49
   4-Amino-5-hydroxymethyl-2-methylpyrimidine + ATP -> 4-Amino-2-methyl-5-phosphomethylpyrimidine + ADP + H+  (cytosol)
   Genes: U3S_RS13780
   MetaNetX MNXR2985

3. phosphomethylpyrimidine kinase, EC 2.7.4.7
   4-Amino-2-methyl-5-phosphomethylpyrimidine + ATP -> 2-Methyl-4-amino-5-hydroxymethylpyrimidine diphosphate + ADP  (cytosol)
   Genes: 1158703.3.1992_18.peg
   MetaNetX MNXR69768

4. thiamine-phosphate diphosphorylase, EC 2.5.1.3
   2-Methyl-4-amino-5-hydroxymethylpyrimidine diphosphate + 4-Methyl-5-(2-phosphoethyl)-thiazole + H+ -> Diphosphate + Thiamin monophosphate  (cytosol)
   Genes: U3S_RS13770
   MetaNetX MNXR55960

5. Thiamin Phosphatase, EC 3.1.3.1, 3.1.3.100, 3.1.3.2
   H2O + Thiamin monophosphate -> phosphate + Thiamin  (cytosol)
   KEGG R02135; MetaNetX MNXR104823

6. Thiamin Pyrophosphokinase (Ec 2.7.6.2)
   ATP + Thiamin -> AMP + H+ + Thiamine diphosphate  (cytosol)
   Genes: U3S_RS08420
   KEGG R00619; MetaNetX MNXR104886

7. thiaminase, EC 3.5.99.2
   H2O + Thiamin -> 4-Amino-5-hydroxymethyl-2-methylpyrimidine + 4-Methyl-5-(2-hydroxyethyl)-thiazole + H+  (cytosol)
   Genes: U3S_RS13785
   MetaNetX MNXR5106

8. hydroxyethylthiazole kinase, EC 2.7.1.50
   4-Methyl-5-(2-hydroxyethyl)-thiazole + ATP -> 4-Methyl-5-(2-phosphoethyl)-thiazole + ADP + H+  (cytosol)
   Genes: U3S_RS13775
   MetaNetX MNXR2946

9. Thiamine-phosphate diphosphorylase
   2-Methyl-4-amino-5-hydroxymethylpyrimidine diphosphate + 4-Methyl-5-[2-(phosphonooxy)ethyl]-1,3-thiazole-2-carboxylate + 2 H+ <-> CO2 + Diphosphate + Thiamin monophosphate  (cytosol)
   Genes: 1158703.3.1990_5.peg

10. 4-amino-2-methyl-5-phosphomethylpyrimidine synthetase
   5-amino-1-(5-phospho-D-ribosyl)imidazole + H2O + NAD+ -> 4-Amino-2-methyl-5-phosphomethylpyrimidine + 2 Formate + 3 H+ + NADH  (cytosol)
   MetaNetX MNXR68362

11. tRNA uracil 4-sulfurtransferase
   Adenylyl-[ThiS protein] + S-sulfanylcysteine-[IscS protein] + NADPH <-> AMP + HS-[IscS protein] + NADP+ + Thiocarboxy-[ThiS protein]  (cytosol)
   Genes: 1158703.3.1569_21.peg

12. thiazole phosphate synthesis
   ATP + L-cysteine + 1-deoxy-D-xylulose 5-phosphate + L-tyrosine -> 4-Hydroxy-benzyl alcohol + 4-Methyl-5-(2-phosphoethyl)-thiazole + L-alanine + AMP + CO2 + H2O + H+ + Diphosphate  (cytosol)
   Genes: unknown genes and U3S_RS10845
   MetaNetX MNXR69971